One subsystem of phaeogem Ectocarpus sp6 SP, a genome-scale metabolic model of Ectocarpus: 3 reactions and 40 genes.

1. NADH dehydrogenase (ubiquinone-8 )
   NADH [cytosol] + a ubiquinone [cytosol] + 5 H+ [cytosol] <=> 4 H+ [extracellular] + NAD+ [cytosol] + a ubiquinol [cytosol]
   Genes: (Ecto_sp6_S_contig323_9820_1) or (Ecto_sp6_S_contig75_16633_1) or (Ecto_sp6_S_contig2_5789_1) or (Ecto_sp6_S_contig2_5957_1) or (Ecto_sp6_S_contig52_13695_1) or (Ecto_sp6_S_contig81_17354_1 and Ecto_sp6_S_contig81_17353_1) or (Ecto_sp6_S_contig1_4_1) or (Ecto_sp6_S_contig8_16985_1) or (Ecto_sp6_S_contig35_10482_1) or (Ecto_sp6_S_contig28_8480_1) or (Ecto_sp6_S_contig7_15854_1) or (Ecto_sp6_S_contig41_11965_1) or (Ecto_sp6_S_contig328_9838_1) or (Ecto_sp6_S_contig51_13545_1) or (Ecto_sp6_S_contig38_10933_1) or (Ecto_sp6_S_contig40_11714_1) or (Ecto_sp6_S_contig34_10163_1) or (Ecto_sp6_S_contig2_6084_1 and Ecto_sp6_S_contig328_9839_1) or (Ecto_sp6_S_contig328_9839_1) or (Ecto_sp6_S_contig81_17354_1) or (Ecto_sp6_S_contig7_16145_1) or (Ecto_sp6_S_contig323_9813_1 and Ecto_sp6_S_contig328_9836_1) or (Ecto_sp6_S_contig27_8144_1) or (Ecto_sp6_S_contig62_15070_1) or (Ecto_sp6_S_contig2_5982_1) or (Ecto_sp6_S_contig328_9835_1) or (Ecto_sp6_S_contig24_7415_1) or (Ecto_sp6_S_contig81_17353_1) or (Ecto_sp6_S_contig21_6575_1) or (Ecto_sp6_S_contig122_2319_1) or (Ecto_sp6_S_contig2_6082_1) or (Ecto_sp6_S_contig26_8003_1) or (Ecto_sp6_S_contig10_434_1) or (Ecto_sp6_S_contig42_12146_1)

2. cyanide-insensitive oxidase
   2 a ubiquinol + dioxygen => 2 a ubiquinone + 2 H2O  (cytosol)
   Genes: (Ecto_sp6_S_contig46_12641_1) or (Ecto_sp6_S_contig6_14833_1)

3. succinate dehydrogenase (irreversible)
   a ubiquinone + succinate => a ubiquinol + fumarate  (cytosol)
   Genes: (Ecto_sp6_S_contig81_17373_1) or (Ecto_sp6_S_contig37_10780_1) or (Ecto_sp6_S_contig40_11707_1) or (Ecto_sp6_S_contig6_14709_1)

Subsystem: aerobic respiration III (alternative oxidase pathway)